Bile acid metabolism in Enterococcus faecium 9931110 4
Subsystem of AGORA2 Enterococcus faecium 9931110 4, a genome-scale metabolic model of Enterococcus faecium 9931110 4, version 2.01. It holds 4 reactions and 2 genes.

reaction | equation | compartment | EC | gene rule | PMID
GCDCHOLBHSe: Glycochenodeoxycholate hydrolysis by bile salt hydrolase (EC 3.5.1.24) | glycochenodeoxycholate + H2O → chenodeoxycholate + Glycine + H+ | extracellular space | - | 1157441.3.1014.peg or 1157441.3.1865.peg | -
GCHOLBHSe: Glycocholate hydrolysis by bile salt hydrolase (EC 3.5.1.24) | glycocholate + H2O → Cholate + Glycine + H+ | extracellular space | - | 1157441.3.1014.peg or 1157441.3.1865.peg | -
TCDCHOLBHSe: Taurochenodeoxycholate hydrolysis by bile salt hydrolase (EC 3.5.1.24, EC 3.5.1.74) | H2O + taurochenodeoxycholate → chenodeoxycholate + H+ + Taurine | extracellular space | - | 1157441.3.1014.peg or 1157441.3.1865.peg | -
TCHOLBHSe: Taurocholate hydrolysis by bile salt hydrolase (EC 3.5.1.24) | H2O + taurocholate → Cholate + H+ + Taurine | extracellular space | - | 1157441.3.1014.peg or 1157441.3.1865.peg | -